Terpenoid backbone biosynthesis in Halanaerobium praevalens DSM 2228
Subsystem of KBase model GCF_000165465.1, a genome-scale metabolic model of Halanaerobium praevalens DSM 2228. It holds 10 reactions and 8 genes.
The model file names no subsystems; reactions are grouped by the subsystem or pathway that their identifiers have in BiGG, VMH, KEGG or MetaCyc, so a group may be only a fragment of its pathway.

reaction | equation | compartment | EC | gene rule | PMID
rxn03958_c0: 1-Deoxy-D-xylulose-5-phosphate isomeroreductase | NADP + 2-C-methyl-D-erythritol4-phosphate <-> NADPH + H+ + 1-deoxy-D-xylulose5-phosphate | cytosol | 1.1.1.267 | HPRAE_RS04905 | -
rxn03907_c0: CTP: 2-C-Methyl-D-erythritol 4-phosphate cytidylyltransferase | CTP + 2-C-methyl-D-erythritol4-phosphate <-> PPi + 4--cytidine5-diphospho-2-C-methyl-D-erythritol | cytosol | 2.7.7.60 | HPRAE_RS08720 | -
rxn03908_c0: ATP:4-(Cytidine 5'-diphospho)-2-C-methyl-D-erythritol 2-phosphotransferase | ATP + 4--cytidine5-diphospho-2-C-methyl-D-erythritol <-> ADP + H+ + 2-phospho-4--cytidine5-diphospho-2-C-methyl-D-erythritol | cytosol | 2.7.1.148 | HPRAE_RS09050 | -
rxn03910_c0: 2-Phospho-4-(cytidine 5'-diphospho)-2-C-methyl-D-erythritol CMP-lyase (cyclizing) | 2-phospho-4--cytidine5-diphospho-2-C-methyl-D-erythritol <-> CMP + 2-C-methyl-D-erythritol2-4-cyclodiphosphate | cytosol | 4.6.1.12 | HPRAE_RS08715 | -
rxn04996_c0: dimethyallyl diphosphate:NADP+ oxidoreductase | NADPH + H+ + 1-Hydroxy-2-methyl-2-butenyl 4-diphosphate -> H2O + NADP + DMAPP | cytosol | 1.17.1.2 | - | -
rxn01213_c0: Dimethylallyl-diphosphate:isopentenyl-diphosphate | Isopentenyldiphosphate + DMAPP -> PPi + H+ + Geranyldiphosphate | cytosol | 2.5.1.1 | HPRAE_RS04625 and HPRAE_RS03190 | -
rxn01466_c0: Geranyl-diphosphate:isopentenyl-diphosphate geranyltrans-transferase | Isopentenyldiphosphate + Geranyldiphosphate -> PPi + H+ + Farnesyldiphosphate | cytosol | 2.5.1.10 | HPRAE_RS04625 and HPRAE_RS03190 | -
rxn01486_c0: trans,trans-Farnesyl-diphosphate:isopentenyl-diphosphate farnesyltranstransferase | Isopentenyldiphosphate + Farnesyldiphosphate -> PPi + H+ + Geranylgeranyl diphosphate | cytosol | 2.5.1.29 | HPRAE_RS03190 or HPRAE_RS03190 or HPRAE_RS06360 | -
rxn09345_c0: Undecaprenyl diphosphate synthase | 8 Isopentenyldiphosphate + Farnesyldiphosphate <-> 8 PPi + 8 H+ + Bactoprenyl diphosphate | cytosol | 2.5.1.31 | HPRAE_RS04890 | -
rxn08756_c0: isopentenyl-diphosphate:NAD+ oxidoreductase | NADH + H+ + 1-Hydroxy-2-methyl-2-butenyl 4-diphosphate -> H2O + NAD + Isopentenyldiphosphate | cytosol | 1.17.1.2 | - | -

Genes: HPRAE_RS03190, HPRAE_RS06360, HPRAE_RS04905, HPRAE_RS08715, HPRAE_RS09050, HPRAE_RS08720, HPRAE_RS04625, HPRAE_RS04890